One subsystem of AGORA2 Enterococcus faecalis WH257, a genome-scale metabolic model of Enterococcus faecalis WH257, version 2.01: 6 reactions and 7 genes.

1. L-arabinitol:NADP oxidoreductase, EC 1.1.1.21
   L-arabinitol + NADP+ <-> L-arabinose + H+ + NADPH  (cytosol)
   Genes: UCU_RS07735 or UCU_RS05230

2. D-mannonate hydrolyase, EC 4.2.1.8
   D-Mannonate -> 2-Dehydro-3-deoxy-D-gluconate + H2O  (cytosol)
   Genes: UCU_RS17440

3. 2-dehydro-3-deoxygluconokinase, EC 2.7.1.178, 2.7.1.45
   2-Dehydro-3-deoxy-D-gluconate + ATP -> 2-Dehydro-3-deoxy-D-gluconate 6-phosphate + ADP + H+  (cytosol)
   Genes: UCU_RS04735

4. L-ribulose-5-phosphate 3-epimerase, EC 5.1.3.22, 5.-.-.-
   L-Ribulose 5-phosphate <-> L-Xylulose 5-phosphate  (cytosol)
   Genes: 1158628.3.2869_38.peg

5. L-ribulose-phosphate 4-epimerase, EC 5.1.3.4
   L-Ribulose 5-phosphate <-> D-xylulose 5-phosphate(2-)  (cytosol)
   Genes: UCU_RS07705

6. Rhamnulokinase, EC 2.7.1.5
   ATP + L-xylulose <-> ADP + H+ + L-Xylulose 1-phosphate  (cytosol)
   Genes: UCU_RS04775

Subsystem: Pentose and glucuronate interconversions